A KEGG organism pathway
Organism: Rickettsia bellii OSU 85-389 (Prokaryotes > Bacteria > Alphaproteobacteria > Rickettsia)
Projected from a reference pathway through KEGG orthologs, so not all of it need apply to this organism.

## Genes
* secY (A1I_02135): preprotein translocase subunit SecY [K03076]
* secE (A1I_01485): preprotein translocase subunit SecE [K03073]
* secG (A1I_00820): preprotein translocase subunit SecG [K03075]
* secD (A1I_04595): preprotein translocase subunit SecD [K03072]
* secF (A1I_01360): preprotein translocase subunit SecF [K03074]
* yajC (A1I_04600): preprotein translocase subunit YajC [K03210]
* A1I_00055: putative inner membrane protein translocase component YidC [K03217]
* A1I_02405: preprotein translocase subunit SecA [K03070; EC 7.4.2.8]
* A1I_00385: preprotein translocase subunit SecB [K03071]
* A1I_01545: Signal recognition particle protein [K03106; EC 3.6.5.4]
* A1I_00145: Signal recognition particle-docking protein FtsY [K03110]
* tatA (A1I_07850): twin argininte translocase protein [K03116]
* A1I_07555: Sec-independent protein translocase protein TatC [K03118]
* A1I_01370: Signal peptidase I [K03100; EC 3.4.21.89]
* lspA (A1I_02465): lipoprotein signal peptidase [K03101; EC 3.4.23.36]

Name of this pathway: Protein export - Rickettsia bellii OSU 85-389
KEGG pathway rbo03060
Class: Genetic Information Processing > Folding, sorting and degradation
